One subsystem of Path2Models BMID000000141586, a genome-scale metabolic model of Acetobacter pasteurianus IFO 3283-07: 32 reactions and 21 genes.
The model assigns no subsystems; reactions are grouped by the KEGG pathway of their KEGG reaction, so a group may be only a fragment of its pathway. Arrows are two-way because the pipeline did not curate directions.

- H2O + D-glyceraldehyde 3-phosphate + L-tryptophan zwitterion <-> L-serine + (1S,2R)-1-C-(indol-3-yl)glycerol 3-phosphate(2-) in the intracellular. L-serine hydro-lyase [adding 1-C-(indol-3-yl)glycerol 3-phosphate; L-tryptophan and glyceraldehyde-3-phosphate-forming] (EC 4.2.1.20), encoded by APA07_03110 or APA07_03120.
- indole + D-glyceraldehyde 3-phosphate <-> (1S,2R)-1-C-(indol-3-yl)glycerol 3-phosphate(2-) in the intracellular. (1S,2R)-1-C-(indol-3-yl)glycerol 3-phosphate D-glyceraldehyde-3-phosphate-lyase (EC 4.1.2.8, 4.2.1.20), encoded by APA07_03120.
- H(+) + 1-(2-carboxylatophenylamino)-1-deoxy-D-ribulose 5-phosphate(3-) <-> CO(2) + H2O + (1S,2R)-1-C-(indol-3-yl)glycerol 3-phosphate(2-) in the intracellular. 1-(2-Carboxyphenylamino)-1-deoxy-D-ribulose-5-phosphate carboxy-lyase(cyclizing) (EC 4.1.1.48), encoded by APA07_12200.
- H(+) + prephenate <-> CO(2) + H2O + keto-phenylpyruvate in the intracellular. prephenate hydro-lyase (decarboxylating; phenylpyruvate-forming) (EC 1.3.1.12, 4.2.1.51, 4.2.1.91), encoded by APA07_11870.
- H(+) + L-arogenate(1-) <-> CO(2) + H2O + L-phenylalanine in the intracellular. L-arogenate hydro-lyase (decarboxylating; L-phenylalanine-forming) (EC 4.2.1.51, 4.2.1.91), encoded by APA07_11870.
- prephenate + NAD(+) <-> NADH(2-) + CO(2) + 3-(4-hydroxyphenyl)pyruvate in the intracellular. Prephenate:NAD+ oxidoreductase(decarboxylating) (EC 1.3.1.12, 1.3.1.43, 1.3.1.52), encoded by APA07_02020.
- 2-oxoglutarate + L-tyrosine zwitterion <-> 3-(4-hydroxyphenyl)pyruvate + L-glutamate in the intracellular. L-tyrosine:2-oxoglutarate aminotransferase (EC 2.6.1.1, 2.6.1.5, 2.6.1.57, 2.6.1.9), encoded by APA07_19530 or APA07_19540 or APA07_20750 or APA07_23090.
- CO(2) + 3-(4-hydroxyphenyl)pyruvate + NADPH <-> NADP(+) + prephenate in the intracellular. Prephenate:NADP+ oxidoreductase(decarboxylating) (EC 1.3.1.13, 1.3.1.43), encoded by APA07_02020.
- H(+) + NADPH + 3-Dehydroshikimate <-> NADP(+) + shikimate in the intracellular. Shikimate:NADP+ 3-oxidoreductase (EC 1.1.1.25, 1.1.1.282), encoded by APA07_08690 or APA07_21550.
- CO(2) + NADPH + L-tyrosine zwitterion <-> NADP(+) + L-arogenate(1-) in the intracellular. L-arogenate:NADP+ oxidoreductase (EC 1.3.1.43, 1.3.1.78, 1.3.1.79), encoded by APA07_02020.
- NADH(2-) + CO(2) + L-tyrosine zwitterion <-> L-arogenate(1-) + NAD(+) in the intracellular. L-arogenate:NAD+ oxidoreductase (EC 1.3.1.43, 1.3.1.79), encoded by APA07_02020.
- H2O + NAD(+) + L-phenylalanine <-> H(+) + NADH(2-) + NH4(+) + keto-phenylpyruvate in the intracellular. L-phenylalanine:NAD+ oxidoreductase (deaminating) (EC 1.4.1.20, 1.4.1.9), encoded by APA07_19530 or APA07_19540 or APA07_20750 or APA07_23090.
- H(+) + NADH(2-) + 3-Dehydroshikimate <-> shikimate + NAD(+) in the intracellular. shikimate:NAD+ 3-oxidoreductase (EC 1.1.1.-, 1.1.1.25, 1.1.1.282), encoded by APA07_08690 or APA07_21550.
- H(+) + 3-phosphoshikimate + ADP <-> ATP + shikimate in the intracellular. ATP:shikimate 3-phosphotransferase (EC 2.7.1.71), encoded by APA07_07870.
- 3-Dehydroshikimate + pyrroloquinoline quinol(3-) <-> pyrroloquinoline quinone + shikimate in the intracellular. Shikimate:pyrroloquinoline-quinone 3-oxidoreductase (EC 1.1.5.8, 1.1.99.25), encoded by APA07_21550 or APA07_08690.
- (-)-quinate + pyrroloquinoline quinone <-> (-)-3-dehydroquinate + pyrroloquinoline quinol(3-) in the intracellular. Quinate:pyrroloquinoline-quinone 3-oxidoreductase (EC 1.1.5.8, 1.1.99.25), encoded by APA07_21550.
- H2O + 3-Dehydroshikimate <-> (-)-3-dehydroquinate in the intracellular. 3-Dehydroquinate hydro-lyase (EC 4.2.1.10), encoded by APA07_25190.
- (-)-3-dehydroquinate + phosphate <-> 7-phospho-2-dehydro-3-deoxy-D-arabino-heptonate in the intracellular. 2-Dehydro-3-deoxy-D-arabino-heptonate 7-phosphate phosphate-lyase (cyclyzing) (EC 4.2.3.4, 4.6.1.3), encoded by APA07_07870.
- H2O + D-erythrose 4-phosphate(2-) + phosphoenolpyruvate <-> 7-phospho-2-dehydro-3-deoxy-D-arabino-heptonate + phosphate in the intracellular. Phosphoenolpyruvate:D-erythrose-4-phosphate C-(1-carboxyvinyl)transferase (phosphate hydrolysing, 2-carboxy-2-oxoethyl-forming) (EC 2.5.1.54, 4.1.2.15), encoded by APA07_19150.
- H(+) + anthranilate + H2O + pyruvate <-> NH4(+) + chorismate(2-) in the intracellular. chorismate pyruvate-lyase (amino-accepting; anthranilate-forming) (EC 4.1.3.27), encoded by APA07_12220 or APA07_12230.
- chorismate(2-) + phosphate <-> 5-O-(1-carboxylatovinyl)-3-phosphonatoshikimate in the intracellular. 5-O-(1-Carboxyvinyl)-3-phosphoshikimate phosphate-lyase (chorismate-forming) (EC 4.2.3.5), encoded by APA07_11530.
- 3-phosphoshikimate + phosphoenolpyruvate <-> 5-O-(1-carboxylatovinyl)-3-phosphonatoshikimate + phosphate in the intracellular. Phosphoenolpyruvate:3-phosphoshikimate 5-O-(1-carboxyvinyl)-transferase (EC 2.5.1.19), encoded by APA07_00580.
- H(+) + anthranilate + pyruvate + L-glutamate <-> chorismate(2-) + L-glutamine zwitterion in the intracellular. Chorismate pyruvate-lyase (amino-accepting) (EC 4.1.3.27), encoded by APA07_12220 or APA07_12230.
- chorismate(2-) <-> prephenate in the intracellular. Chorismate pyruvatemutase (EC 5.4.99.5), encoded by APA07_10690.
- H2O + dioxygen + L-phenylalanine <-> NH4(+) + keto-phenylpyruvate + hydrogen peroxide in the intracellular. L-Phenylalanine:oxygen oxidoreductase (deaminating) (EC 1.4.3.2), encoded by APA07_19530 or APA07_19540 or APA07_20750 or APA07_23090.
- H(+) + H2O + dioxygen + L-tyrosine zwitterion <-> H(+) + NH4(+) + 3-(4-hydroxyphenyl)pyruvate + hydrogen peroxide in the intracellular. L-Tyrosine:oxygen oxidoreductase (deaminating) (EC 1.4.3.2), encoded by APA07_19530 or APA07_19540 or APA07_20750 or APA07_23090.
- pyruvate + L-tyrosine zwitterion <-> 3-(4-hydroxyphenyl)pyruvate + L-alanine zwitterion in the intracellular. L-tyrosine:pyruvate aminotransferase (EC 2.6.1.58), encoded by APA07_19530 or APA07_19540 or APA07_20750 or APA07_23090.
- pyruvate + L-phenylalanine <-> keto-phenylpyruvate + L-alanine zwitterion in the intracellular. L-phenylalanine:pyruvate aminotransferase (EC 2.6.1.58), encoded by APA07_19530 or APA07_19540 or APA07_20750 or APA07_23090.
- 2-oxoglutarate + L-phenylalanine <-> keto-phenylpyruvate + L-glutamate in the intracellular. L-Phenylalanine:2-oxoglutarate aminotransferase (EC 2.6.1.1, 2.6.1.24, 2.6.1.42, 2.6.1.5, 2.6.1.57, 2.6.1.58, 2.6.1.60, 2.6.1.7, 2.6.1.9), encoded by APA07_23090 or APA07_19530 or APA07_19540 or APA07_20750.
- H2O + L-tryptophan zwitterion <-> indole + L-serine in the intracellular. L-serine hydro-lyase (adding indole; L-tryptophan-forming) (EC 4.2.1.122, 4.2.1.20), encoded by APA07_03110 or APA07_03120.
- anthranilate + 5-phosphoribosyl diphosphate <-> diphosphate(3-) + N-(5-phosphonato-beta-D-ribosyl)anthranilate in the intracellular. N-(5-Phospho-D-ribosyl)anthranilate:pyrophosphate phosphoribosyl-transferase (EC 2.4.2.18), encoded by APA07_12210.
- N-(5-phosphonato-beta-D-ribosyl)anthranilate <-> 1-(2-carboxylatophenylamino)-1-deoxy-D-ribulose 5-phosphate(3-) in the intracellular. N-(5-Phospho-beta-D-ribosyl)anthranilate ketol-isomerase (EC 5.3.1.24), encoded by APA07_21730.

Genes: APA07_03110, APA07_03120, APA07_19530, APA07_19540, APA07_20750, APA07_23090, APA07_19150, APA07_11530, APA07_12200, APA07_21730, APA07_12210, APA07_12220, APA07_12230, APA07_10690, APA07_11870, APA07_02020, APA07_00580, APA07_07870, APA07_08690, APA07_21550, APA07_25190

Subsystem: Phenylalanine, tyrosine and tryptophan biosynthesis